One subsystem of The Consensus Genome-Scale Metabolic Model of Yeast (hongzhonglu/digital_cell_course), a genome-scale metabolic model of Saccharomyces cerevisiae S288C: 34 reactions.

1. ergosterol transport
   ergosterol [cytoplasm] ⇌ ergosterol [lipid particle]
   MetaNetX MNXR97950

2. H+ diffusion
   H+ [cytoplasm] ⇌ H+ [lipid particle]
   MetaNetX MNXR100765

3. coenzyme A: cytoplasm to LP
   CoA [cytoplasm] ⇌ CoA [lipid particle]
   Evidence: PMID 22672422
   KEGG R00197; MetaNetX MNXR138960
   Note: MetaNetX ID curated (PR #220)

4. hexadecanoate (n-C16:0) transport, cytoplasm-lipid particle
   palmitate [cytoplasm] ⇌ palmitate [lipid particle]
   MetaNetX MNXR99101

5. hexadecenoate (n-C16:1) transport, cytoplasm-lipid particle
   palmitoleate [cytoplasm] ⇌ palmitoleate [lipid particle]

6. octadecanoate (n-C18:0) transport, cytoplasm-lipid particle
   stearate [cytoplasm] ⇌ stearate [lipid particle]
   MetaNetX MNXR99109

7. octadecenoate (n-C18:1) transport, cytoplasm-lipid particle
   oleate [cytoplasm] ⇌ oleate [lipid particle]
   MetaNetX MNXR99110

8. lauroyl-CoA transport, cytoplasm-lipid particle
   lauroyl-CoA [cytoplasm] ⇌ lauroyl-CoA [lipid particle]

9. myristoyl-CoA transport, cytoplasm-lipid particle
   myristoyl-CoA [cytoplasm] ⇌ myristoyl-CoA [lipid particle]

10. palmitoyl-CoA transport, cytoplasm-lipid particle
   palmitoyl-CoA [cytoplasm] ⇌ palmitoyl-CoA [lipid particle]
   MetaNetX MNXR103046

11. palmitoleoyl-CoA transport, cytoplasm-lipid particle
   palmitoleoyl-CoA(4-) [cytoplasm] ⇌ palmitoleoyl-CoA(4-) [lipid particle]

12. stearoyl-CoA transport, cytoplasm-lipid particle
   stearoyl-CoA [cytoplasm] ⇌ stearoyl-CoA [lipid particle]
   MetaNetX MNXR104598

13. oleoyl-CoA transport, cytoplasm-lipid particle
   oleoyl-CoA [cytoplasm] ⇌ oleoyl-CoA [lipid particle]
   MetaNetX MNXR128426

14. glycerol 3-phosphate transport, cytoplasm-lipid particle
   glycerol 3-phosphate [cytoplasm] ⇌ glycerol 3-phosphate [lipid particle]
   MetaNetX MNXR100308

15. dihydroxyacetone phosphate transport, cytoplasm-lipid particle
   dihydroxyacetone phosphate [cytoplasm] ⇌ dihydroxyacetone phosphate [lipid particle]
   MetaNetX MNXR97366

16. NADPH transport, cytoplasm-lipid particle
   NADPH [cytoplasm] ⇌ NADPH [lipid particle]
   MetaNetX MNXR101894

17. NADP(+) transport, cytoplasm-lipid particle
   NADP(+) [cytoplasm] ⇌ NADP(+) [lipid particle]
   MetaNetX MNXR101896

18. ATP transport, cytoplasm-lipid particle
   ATP [cytoplasm] ⇌ ATP [lipid particle]
   MetaNetX MNXR96140

19. AMP transport, cytoplasm-lipid particle
   AMP [cytoplasm] ⇌ AMP [lipid particle]
   MetaNetX MNXR95830

20. diphosphate transport, cytoplasm-lipid particle
   diphosphate [cytoplasm] ⇌ diphosphate [lipid particle]
   MetaNetX MNXR103112

21. diglyceride (1-16:0, 2-16:1) transport, cytoplasm-lipid particle
   diglyceride (1-16:0, 2-16:1) [cytoplasm] ⇌ diglyceride (1-16:0, 2-16:1) [lipid particle]

22. diglyceride (1-16:1, 2-16:1) transport, cytoplasm-lipid particle
   diglyceride (1-16:1, 2-16:1) [cytoplasm] ⇌ diglyceride (1-16:1, 2-16:1) [lipid particle]

23. diglyceride (1-18:0, 2-16:1) transport, cytoplasm-lipid particle
   diglyceride (1-18:0, 2-16:1) [cytoplasm] ⇌ diglyceride (1-18:0, 2-16:1) [lipid particle]

24. diglyceride (1-18:1, 2-16:1) transport, cytoplasm-lipid particle
   diglyceride (1-18:1, 2-16:1) [cytoplasm] ⇌ diglyceride (1-18:1, 2-16:1) [lipid particle]

25. diglyceride (1-16:0, 2-18:1) transport, cytoplasm-lipid particle
   diglyceride (1-16:0, 2-18:1) [cytoplasm] ⇌ diglyceride (1-16:0, 2-18:1) [lipid particle]

26. diglyceride (1-16:1, 2-18:1) transport, cytoplasm-lipid particle
   diglyceride (1-16:1, 2-18:1) [cytoplasm] ⇌ diglyceride (1-16:1, 2-18:1) [lipid particle]

27. diglyceride (1-18:0, 2-18:1) transport, cytoplasm-lipid particle
   diglyceride (1-18:0, 2-18:1) [cytoplasm] ⇌ diglyceride (1-18:0, 2-18:1) [lipid particle]

28. diglyceride (1-18:1, 2-18:1) transport, cytoplasm-lipid particle
   diglyceride (1-18:1, 2-18:1) [cytoplasm] ⇌ diglyceride (1-18:1, 2-18:1) [lipid particle]

29. H2O transport, cytoplasm-lipid particle
   H2O [cytoplasm] ⇌ H2O [lipid particle]
   MetaNetX MNXR98641

30. glycerol transport, lipid particle-cytoplasm
   glycerol [lipid particle] ⇌ glycerol [cytoplasm]
   MetaNetX MNXR100343

31. docosanoyl-CoA transport, lipid particle-cytoplasm
   docosanoyl-CoA [lipid particle] ⇌ docosanoyl-CoA [cytoplasm]

32. tetracosanoyl-CoA transport, lipid particle-cytoplasm
   tetracosanoyl-CoA [lipid particle] ⇌ tetracosanoyl-CoA [cytoplasm]
   MetaNetX MNXR137463

33. hexacosanoyl-CoA transport, lipid particle-cytoplasm
   hexacosanoyl-CoA [lipid particle] ⇌ hexacosanoyl-CoA [cytoplasm]
   MetaNetX MNXR124347

34. farnesyl diphosphate transport
   farnesyl diphosphate [cytoplasm] ⇌ farnesyl diphosphate [lipid particle]
   MetaNetX MNXR99646
   Note: added after Gapfilling (PR #185); seed:rxn13290; unknown transporter

Subsystem: Transport [c, lp]